One subsystem of EMBL GEMs Syntrophus gentianae DSM 8423, a genome-scale metabolic model of Syntrophus gentianae DSM 8423: 73 reactions and 42 genes.
The model file names no subsystems; reactions are grouped by the subsystem or pathway that their identifiers have in BiGG, VMH, KEGG or MetaCyc, so a group may be only a fragment of its pathway.

1. Adenine deaminase, EC 3.5.4.2
   Adenine + H+ + H2O => Hypoxanthine + Ammonium  (cytosol)
   Genes: WP_093882686.1

2. Hypoxanthine dehydrogenase, EC 1.17.1.4
   H2O + Hypoxanthine + Nicotinamide adenine dinucleotide => H+ + Nicotinamide adenine dinucleotide - reduced + Xanthine  (cytosol)
   Genes: WP_093884219.1 or WP_093884575.1

3. Xanthine dehydrogenase, EC 1.17.1.4
   H2O + Nicotinamide adenine dinucleotide + Xanthine => H+ + Nicotinamide adenine dinucleotide - reduced + Urate  (cytosol)
   Genes: WP_093884219.1 or WP_093884575.1

4. Hypoxanthine phosphoribosyltransferase (Hypoxanthine), EC 2.4.2.8
   Hypoxanthine + 5-Phospho-alpha-D-ribose 1-diphosphate => IMP + Diphosphate  (cytosol)
   Genes: WP_093884178.1

5. 5'-nucleotidase (IMP), EC 3.1.3.5
   H2O + IMP => Inosine + Phosphate  (cytosol)
   Genes: WP_093882689.1 or WP_093884647.1

6. Insosine kinase, EC 2.7.1.73
   ATP + Inosine => ADP + H+ + IMP  (cytosol)

7. Adenylate kinase, EC 2.7.4.3
   AMP + ATP <=> 2 ADP  (cytosol)
   Genes: WP_093883296.1 or WP_093883529.1

8. Adentylate kinase (GTP), EC 2.7.4.4
   AMP + GTP <=> ADP + GDP  (cytosol)
   Genes: WP_093882031.1 or WP_093883296.1 or WP_093883529.1

9. Adenylate cyclase, EC 4.6.1.1
   ATP => CAMP + Diphosphate  (cytosol)
   Genes: WP_093881745.1 or WP_093883404.1 or WP_093884516.1

10. 3',5'-cyclic-nucleotide phosphodiesterase, EC 3.1.4.53
   CAMP + H2O => AMP + H+  (cytosol)
   Genes: WP_093883497.1

11. Ap4A synthetase, EC 2.7.7
   2 ATP + H+ => P1,P4-Bis(5'-adenosyl) tetraphosphate + Diphosphate  (cytosol)
   Genes: WP_093883840.1

12. Ap4A hydrolase, EC 3.6.1.41
   P1,P4-Bis(5'-adenosyl) tetraphosphate + H2O => 2 ADP + 2 H+  (cytosol)
   Genes: WP_093881950.1

13. ATP amine hydrolysis (spontaneous), EC 3.5.4.18
   ATP + H+ + H2O => ITP + Ammonium  (cytosol)
   Genes: none (spontaneous)

14. Adentylate kinase (ITP)
   AMP + ITP <=> ADP + IDP  (cytosol)
   Genes: WP_093883296.1 or WP_093883529.1

15. Nucleoside triphosphate pyrophosphorylase (itp), EC 3.6.1.8
   H2O + ITP => H+ + IMP + Diphosphate  (cytosol)
   Genes: WP_093884344.1

16. Cytosine deaminase, EC 3.5.4.1
   Cytosine + H+ + H2O => Ammonium + Uracil  (cytosol)
   Genes: WP_093883623.1

17. Uracil phosphoribosyltransferase, EC 2.4.2.9
   5-Phospho-alpha-D-ribose 1-diphosphate + Uracil => Diphosphate + UMP  (cytosol)
   Genes: WP_093882774.1

18. 5'-nucleotidase (UMP), EC 3.1.3.5
   H2O + UMP => Phosphate + Uridine  (cytosol)
   Genes: WP_093882689.1 or WP_093884647.1

19. Uridine kinase  ATPUridine, EC 2.7.1.48
   ATP + Uridine => ADP + H+ + UMP  (cytosol)

20. UMP kinase, EC 2.7.4.4
   ATP + UMP <=> ADP + UDP  (cytosol)
   Genes: WP_093883365.1 or WP_093884325.1 or WP_093884784.1

21. Cytidylate kinase (CMP), EC 2.7.4.25
   ATP + CMP <=> ADP + CDP  (cytosol)
   Genes: WP_093883365.1 or WP_093884325.1

22. Nucleoside-diphosphate kinase (ATP:CDP), EC 2.7.4.6
   ATP + CDP <=> ADP + CTP  (cytosol)
   Genes: WP_093883296.1 or WP_093883529.1

23. Nucleoside triphosphate pyrophosphorylase (ctp), EC 3.6.1.8
   CTP + H2O => CMP + H+ + Diphosphate  (cytosol)
   Genes: WP_093882428.1 or WP_093882785.1 or WP_093884473.1

24. Ribonucleoside triphosphate reductase  CTP, EC 1.17.4.2
   CTP + Reduced thioredoxin => DCTP + H2O + Oxidized thioredoxin  (cytosol)
   Genes: WP_093884231.1

25. Nucleoside-diphosphate kinase (ATP:dCDP), EC 2.7.4.6
   ATP + DCDP <=> ADP + DCTP  (cytosol)
   Genes: WP_093883296.1 or WP_093883529.1

26. Nucleoside triphosphate pyrophosphorylase (dctp), EC 3.6.1.65
   DCTP + H2O => DCMP + H+ + Diphosphate  (cytosol)
   Genes: WP_093882428.1 or WP_093882785.1 or WP_093882881.1 or WP_093884473.1

27. Cytidylate kinase (dCMP), EC 2.7.4.25
   ATP + DCMP <=> ADP + DCDP  (cytosol)
   Genes: WP_093883365.1 or WP_093884325.1

28. 5'-nucleotidase (dCMP), EC 3.1.3.89
   DCMP + H2O => Deoxycytidine + Phosphate  (cytosol)
   Genes: WP_093882689.1 or WP_093884647.1

29. Ribonucleoside-diphosphate reductase (CDP), EC 1.17.4.1
   CDP + Reduced thioredoxin => DCDP + H2O + Oxidized thioredoxin  (cytosol)
   Genes: WP_093881765.1 or WP_093882537.1 or WP_093884209.1

30. Diguanylate cyclase
   2 GTP => 2 Diphosphate + Cyclic diguanosine monophosphate  (cytosol)
   Genes: WP_093881908.1 or WP_093882918.1 or WP_093884045.1 or WP_093884257.1 or WP_093884318.1

31. GTP amine hydrolysis (spontaneous)
   GTP + H+ + H2O => Ammonium + XTP  (cytosol)
   Genes: none (spontaneous)

32. Nucleoside triphosphate pyrophosphorylase (xtp), EC 3.6.1.66
   H2O + XTP => H+ + Diphosphate + Xanthosine 5'-phosphate  (cytosol)
   Genes: WP_093884344.1

33. 5'-nucleotidase (XMP), EC 3.1.3.5
   H2O + Xanthosine 5'-phosphate => Phosphate + Xanthosine  (cytosol)
   Genes: WP_093882689.1 or WP_093884647.1

34. Guanine phosphoribosyltransferase, EC 2.4.2.8
   Guanine + 5-Phospho-alpha-D-ribose 1-diphosphate => GMP + Diphosphate  (cytosol)
   Genes: WP_093884178.1

35. Guanylate kinase (GMP:ATP), EC 2.7.4.8
   ATP + GMP <=> ADP + GDP  (cytosol)
   Genes: WP_093882031.1

36. 5'-nucleotidase (GMP), EC 3.1.3.5
   GMP + H2O => Guanosine + Phosphate  (cytosol)
   Genes: WP_093882689.1 or WP_093884647.1

37. Guanosine kinase, EC 2.7.1.73
   ATP + Guanosine => ADP + GMP + H+  (cytosol)

38. Linear diguanylate phosphodiesterase
   H2O + 5-Phosphoguanylyl(3->5)guanosine => 2 GMP + H+  (cytosol)

39. Nucleoside-diphosphate kinase (ATP:GDP), EC 2.7.4.6
   ATP + GDP <=> ADP + GTP  (cytosol)
   Genes: WP_093883296.1 or WP_093883529.1

40. Nucleoside-diphosphate kinase (ATP:UDP), EC 2.7.4.6
   ATP + UDP <=> ADP + UTP  (cytosol)
   Genes: WP_093883296.1 or WP_093883529.1

41. Nucleoside triphosphate pyrophosphorylase (utp), EC 3.6.1.8
   H2O + UTP => H+ + Diphosphate + UMP  (cytosol)
   Genes: WP_093882785.1

42. Ribonucleoside triphosphate reductase  UTP, EC 1.17.4.2
   Reduced thioredoxin + UTP => DUTP + H2O + Oxidized thioredoxin  (cytosol)
   Genes: WP_093884231.1

43. DUTP diphosphatase, EC 3.6.1.23
   DUTP + H2O => DUMP + H+ + Diphosphate  (cytosol)
   Genes: WP_093881862.1 or WP_093882881.1

44. 5'-nucleotidase (dUMP), EC 3.1.3.89
   DUMP + H2O => Deoxyuridine + Phosphate  (cytosol)
   Genes: WP_093882689.1 or WP_093884647.1

45. Deoxyuridine kinase (ATP:Deoxyuridine), EC 2.7.1.21
   ATP + Deoxyuridine => ADP + DUMP + H+  (cytosol)

46. Thymidylate synthase, EC 2.1.1.45
   DUMP + 5,10-Methylenetetrahydrofolate => 7,8-Dihydrofolate + DTMP  (cytosol)
   Genes: WP_093884321.1 or WP_093884432.1

47. DTMP kinase, EC 2.7.4.9
   ATP + DTMP <=> ADP + DTDP  (cytosol)
   Genes: WP_093883076.1

48. Nucleoside-diphosphate kinase (ATP:dTDP), EC 2.7.4.6
   ATP + DTDP <=> ADP + DTTP  (cytosol)
   Genes: WP_093883296.1 or WP_093883529.1

49. Nucleoside triphosphate pyrophosphorylase (dttp), EC 3.6.1.19
   DTTP + H2O => DTMP + H+ + Diphosphate  (cytosol)
   Genes: WP_093882785.1 or WP_093882881.1

50. 5'-nucleotidase (dTMP), EC 3.1.3.89
   DTMP + H2O => Phosphate + Thymidine  (cytosol)
   Genes: WP_093882689.1 or WP_093884647.1

51. Thymidine kinase (ATP:thymidine), EC 2.7.1.21
   ATP + Thymidine => ADP + DTMP + H+  (cytosol)

52. Uridylate kinase (dUMP), EC 2.7.4.9
   ATP + DUMP <=> ADP + DUDP  (cytosol)
   Genes: WP_093883365.1 or WP_093884325.1

53. Nucleoside-diphosphate kinase (ATP:dUDP), EC 2.7.4.6
   ATP + DUDP <=> ADP + DUTP  (cytosol)
   Genes: WP_093883296.1 or WP_093883529.1

54. Nicotinate-nucleotide adenylyltransferase, EC 2.7.7.18
   ATP + H+ + Nicotinate D-ribonucleotide <=> Deamino-NAD+ + Diphosphate  (cytosol)
   Genes: WP_093882881.1 or WP_093883507.1 or WP_093883964.1

55. 5'-nucleotidase (CMP), EC 3.1.3.91
   CMP + H2O => Cytidine + Phosphate  (cytosol)
   Genes: WP_093882689.1 or WP_093884647.1

56. 5'-nucleotidase (AMP), EC 3.1.3.5
   AMP + H2O => Adenosine + Phosphate  (cytosol)
   Genes: WP_093882689.1 or WP_093884647.1

57. Adenosine kinase, EC 2.7.1.74
   Adenosine + ATP => ADP + AMP + H+  (cytosol)
   Genes: WP_093883296.1 or WP_093883529.1

58. Nucleoside triphosphate pyrophosphorylase (gtp), EC 3.6.1.8
   GTP + H2O => GMP + H+ + Diphosphate  (cytosol)
   Genes: WP_093882428.1 or WP_093882785.1

59. Nucleoside triphosphate pyrophosphorylase (atp), EC 3.6.1.8
   ATP + H2O => AMP + H+ + Diphosphate  (cytosol)
   Genes: WP_093882785.1

60. Ribonucleoside-diphosphate reductase (ADP), EC 1.17.4.1
   ADP + Reduced thioredoxin => DADP + H2O + Oxidized thioredoxin  (cytosol)
   Genes: WP_093881765.1 or WP_093882537.1 or WP_093884209.1

61. Deoxyadenylate kinase, EC 2.7.4.3
   ATP + DAMP <=> ADP + DADP  (cytosol)
   Genes: WP_093883296.1 or WP_093883388.1 or WP_093883529.1

62. Nucleoside-diphosphate kinase (ATP:dADP), EC 2.7.4.6
   ATP + DADP <=> ADP + DATP  (cytosol)
   Genes: WP_093883296.1 or WP_093883529.1

63. Nucleoside triphosphate pyrophosphorylase (datp), EC 3.6.1.19
   DATP + H2O => DAMP + H+ + Diphosphate  (cytosol)
   Genes: WP_093882785.1

64. 5'-nucleotidase (dAMP), EC 3.1.3.89
   DAMP + H2O => Deoxyadenosine + Phosphate  (cytosol)
   Genes: WP_093882689.1 or WP_093884647.1

65. Ribonucleoside-diphosphate reductase (GDP), EC 1.17.4.1
   GDP + Reduced thioredoxin => DGDP + H2O + Oxidized thioredoxin  (cytosol)
   Genes: WP_093881765.1 or WP_093882537.1 or WP_093884209.1

66. Deoxyguanylate kinase (dGMP:ATP), EC 2.7.4.8
   ATP + DGMP <=> ADP + DGDP  (cytosol)
   Genes: WP_093882031.1

67. Nucleoside-diphosphate kinase (ATP:dGDP), EC 2.7.4.6
   ATP + DGDP <=> ADP + DGTP  (cytosol)
   Genes: WP_093883296.1 or WP_093883529.1

68. Nucleoside triphosphate pyrophosphorylase (dgtp), EC 3.6.1.19
   DGTP + H2O => DGMP + H+ + Diphosphate  (cytosol)
   Genes: WP_093882428.1 or WP_093882785.1

69. 5'-nucleotidase (dGMP), EC 3.1.3.89
   DGMP + H2O => Deoxyguanosine + Phosphate  (cytosol)
   Genes: WP_093882689.1 or WP_093884647.1

70. Nucleoside triphosphate tripolyhydrolase, EC 3.1.5.1
   DGTP + H2O => Deoxyguanosine + Inorganic triphosphate  (cytosol)
   Genes: WP_093883943.1

71. Ribonucleoside-diphosphate reductase (UDP), EC 1.17.4.1
   Reduced thioredoxin + UDP => DUDP + H2O + Oxidized thioredoxin  (cytosol)
   Genes: WP_093881765.1 or WP_093882537.1 or WP_093884209.1

72. Ribonucleoside triphosphate reductase  ATP, EC 1.17.4.2
   ATP + Reduced thioredoxin => DATP + H2O + Oxidized thioredoxin  (cytosol)
   Genes: WP_093884231.1

73. Ribonucleoside triphosphate reductase  GTP, EC 1.17.4.2
   GTP + Reduced thioredoxin => DGTP + H2O + Oxidized thioredoxin  (cytosol)
   Genes: WP_093884231.1

Subsystem: Nucleotide Salvage Pathway